Beta-alanine metabolism in Homo sapiens
Subsystem of model_modified (SysBioChalmers/EnzymeConstrained_humanModels), a genome-scale metabolic model of Homo sapiens. It holds 10 reactions and 13 genes.

- H2O + O2 + spermine -> 3-amino-propanal + H2O2 + spermidine in the cytosol. HMR_4078 (EC 1.5.3.17), encoded by SMOX.
- 3-amino-propanal + H2O + NADP+ -> beta-alanine + 2 H+ + NADPH in the cytosol. Aldehyde Dehydrogenase (NAD+) (EC 1.2.1.3), encoded by ALDH3A2 or ALDH2 or ALDH1B1 or ALDH9A1.
- 3-amino-propanal + H2O + NAD+ -> beta-alanine + 2 H+ + NADH in the cytosol. HMR_7993 (EC 1.2.1.3), encoded by ALDH3A2 or ALDH2 or ALDH1B1 or ALDH9A1.
- aspartate + H+ -> beta-alanine + CO2 in the cytosol. HMR_4174 (EC 4.1.1.11, 4.1.1.15), encoded by GAD1. PMID 10411630, 12887686, 1516767, 2878977, 6387051, 6707648.
- 3-oxopropanoate + glutamate <-> AKG + beta-alanine in the mitochondria. HMR_4330 (EC 2.6.1.55, 2.6.1.19), encoded by ABAT. PMID 10447691, 23842, 3113494, 3132542, 4154214, 4719123, 7851425.
- carnosine + H2O -> beta-alanine + histidine in the cytosol. HMR_4427 (EC 3.4.13.3, 3.4.13.20), encoded by CNDP2. PMID 2334521, 4026801.
- 4-aminobutanal + H2O + NAD+ -> 4-aminobutyrate + 2 H+ + NADH in the cytosol. HMR_4689, encoded by ALDH9A1.
- acrylyl-CoA + H2O <-> 3-hydroxypropionyl-CoA in the mitochondria. HMR_4735 (EC 4.2.1.17), encoded by HADHA and EHHADH and ECHS1. PMID 10671535.
- 1,3-diaminopropane + H2O + O2 -> 3-amino-propanal + H+ + H2O2 + NH3 in the cytosol. HMR_7992 (EC 1.4.3.6, 1.4.3.21, 1.4.3.22), encoded by AOC3 or AOC2.
- 1,3-diaminopropane + H2O + O2 -> 3-amino-propanal + H2O2 + NH4+ in the cytosol. 1, 3-Diaminopropane:Oxygen Oxidoreductase (Deaminating) (EC 1.4.3.6), encoded by AOC3 or AOC2. PMID 15035803, 8920635, 9653080.

Genes: SMOX, ALDH3A2, ALDH2, ALDH1B1, ALDH9A1, GAD1, ABAT, CNDP2, HADHA, EHHADH, ECHS1, AOC3, AOC2